Arginine and proline metabolism in an organism or community that the file does not name
Subsystem of GFM_TBhypometabat3838_SEED_model (celawson87/reverseEcology), a genome-scale metabolic model of an organism or community that the file does not name. It holds 7 reactions and 4 genes.
The model file names no subsystems; reactions are grouped by the subsystem or pathway that their identifiers have in BiGG, VMH, KEGG or MetaCyc, so a group may be only a fragment of its pathway.

- L-Proline + NAD <=> H+ + NADH + 1-Pyrroline-5-carboxylate in the cytosol_0. L-Proline:NAD+ 5-oxidoreductase (EC 1.5.1.2), encoded by kb|g.250090.CDS.346.
- NADP + L-Proline <=> H+ + 1-Pyrroline-5-carboxylate + NADPH in the cytosol_0. L-Proline:NADP+ 5-oxidoreductase (EC 1.5.1.2), encoded by kb|g.250090.CDS.346.
- 4-Aminobutanal + NADP + H2O => 2 H+ + GABA + NADPH in the cytosol_0. 4-Aminobutyraldehyde:NAD+ oxidoreductase (EC 1.2.1.3), encoded by kb|g.250090.CDS.412.
- L-Glutamate + Acetyl-CoA => H+ + N-Acetyl-L-glutamate + CoA in the cytosol_0. Acetyl-CoA:L-glutamate N-acetyltransferase (EC 2.3.1.1), encoded by kb|g.250090.CDS.191.
- 4-Aminobutanal + H2O + NAD => 2 H+ + NADH + GABA in the cytosol_0. 4-aminobutanal:NAD+ 1-oxidoreductase (EC 1.2.1.3), encoded by kb|g.250090.CDS.412.
- H2O + Agmatine => Putrescine + Urea in the cytosol_0. Agmatine amidinohydrolase (EC 3.5.3.11), encoded by kb|g.250090.CDS.313.
- L-Glutamate5-semialdehyde => H+ + H2O + 1-Pyrroline-5-carboxylate in the cytosol_0. L-glutamate 5-semialdehyde dehydratase (spontaneous), encoded by unknown gene.